A KEGG organism pathway
Organism: Couchioplanes caeruleus (Prokaryotes > Bacteria > Actinomycetota > Couchioplanes) (part 2 of 6)
Projected from a reference pathway through KEGG orthologs, so not all of it need apply to this organism.

## Reaction sequence 20
2) alpha-D-Glucose 6-phosphate <=> D-Glucose 1-phosphate. D-Glucose 1-phosphate <=> alpha-D-Glucose 6-phosphate (R00959, EC 5.4.2.2). Catalysed by phosphoglucomutase: pgm (COUCH_20405).
3) D-Glucose 1-phosphate <=> UDP-glucose. UTP + D-Glucose 1-phosphate <=> Diphosphate + UDP-glucose (R00289, EC 2.7.7.9). Catalysed by UTP--glucose-1-phosphate uridylyltransferase: COUCH_04085.

## Reaction sequence 21
1) Glycine + Lipoylprotein <=> [Protein]-S8-aminomethyldihydrolipoyllysine + CO2 (R03425, EC 1.4.4.2). Catalysed by glycine cleavage system P protein (glycine dehydrogenase): gcvP (COUCH_21275).
2) [Protein]-S8-aminomethyldihydrolipoyllysine + Tetrahydrofolate <=> Dihydrolipoylprotein + 5,10-Methylenetetrahydrofolate + Ammonia (R04125, EC 2.1.2.10). Catalysed by glycine cleavage system T protein (aminomethyltransferase): gcvT (COUCH_30385).
3) Dihydrolipoylprotein <=> Lipoylprotein. Dihydrolipoylprotein + NAD+ <=> Lipoylprotein + NADH + H+ (R03815, EC 1.8.1.4). Catalysed by dihydrolipoyl dehydrogenase: lpdA.
4) From the substrate of step 2: Glycine + Tetrahydrofolate <=> Ammonia + 5,10-Methylenetetrahydrofolate. Glycine + Tetrahydrofolate + NAD+ <=> 5,10-Methylenetetrahydrofolate + Ammonia + CO2 + NADH + H+ (R01221, EC 1.4.1.27). Catalysed by glycine cleavage system P protein (glycine dehydrogenase): gcvP; dihydrolipoyl dehydrogenase: lpdA; glycine cleavage system T protein (aminomethyltransferase): gcvT; glycine cleavage system H protein: gcvH (COUCH_21410).

## Reaction sequence 22
1) 3-Methyl-2-oxobutanoic acid + Acetyl-CoA <=> alpha-Isopropylmalate. alpha-Isopropylmalate + CoA <=> Acetyl-CoA + 3-Methyl-2-oxobutanoic acid + H2O (R01213, EC 2.3.3.13). Catalysed by 2-isopropylmalate synthase: leuA (COUCH_02345), cimA (COUCH_07680).
2) alpha-Isopropylmalate => (2R,3S)-3-Isopropylmalate. alpha-Isopropylmalate <=> 2-Isopropylmaleate + H2O (R03968, EC 4.2.1.33). Catalysed by 3-isopropylmalate/(R)-2-methylmalate dehydratase large subunit: leuC (COUCH_07790); 3-isopropylmalate/(R)-2-methylmalate dehydratase small subunit: leuD (COUCH_07795). Then: (2R,3S)-3-Isopropylmalate <=> 2-Isopropylmaleate + H2O (R04001, EC 4.2.1.33). Catalysed by 3-isopropylmalate/(R)-2-methylmalate dehydratase large subunit: leuC; 3-isopropylmalate/(R)-2-methylmalate dehydratase small subunit: leuD.
3) (2R,3S)-3-Isopropylmalate <=> 4-Methyl-2-oxopentanoate. (2R,3S)-3-Isopropylmalate + NAD+ <=> (2S)-2-Isopropyl-3-oxosuccinate + NADH + H+ (R04426, EC 1.1.1.85). Catalysed by 3-isopropylmalate dehydrogenase: COUCH_07665. Then: 4-Methyl-2-oxopentanoate + CO2 <=> (2S)-2-Isopropyl-3-oxosuccinate (R01652). Non-enzymatic.

## Reaction sequence 23
1) Octanoyl-[acp] <=> [Lipoyl-carrier protein E2]-N6-octanoyl-L-lysine. Octanoyl-[acp] + Lipoyl-carrier protein E2 <=> [Lipoyl-carrier protein E2]-N6-octanoyl-L-lysine + Acyl-carrier protein (R12427, EC 2.3.1.181). Catalysed by lipoyl(octanoyl) transferase: lipB (COUCH_01790), lipB (COUCH_30425).
2) [Lipoyl-carrier protein E2]-N6-octanoyl-L-lysine <=> Enzyme N6-(dihydrolipoyl)lysine. [Lipoyl-carrier protein E2]-N6-octanoyl-L-lysine + [Fe-S] cluster scaffold protein carrying a [4Fe-4S]2+ cluster + 2 S-Adenosyl-L-methionine + 2 Reduced [2Fe-2S] ferredoxin + 8 H+ <=> Enzyme N6-(dihydrolipoyl)lysine + [Fe-S] cluster scaffold protein + 2 Hydrogen sulfide + 4 Fe2+ + 2 L-Methionine + 2 5'-Deoxyadenosine + 2 Oxidized [2Fe-2S] ferredoxin (R12423, EC 2.8.1.8). Catalysed by lipoyl synthase: lipA (COUCH_30440).
3) From the substrate of step 1: Octanoyl-[acp] <=> [Glycine cleavage system H]-N6-octanoyl-L-lysine. Octanoyl-[acp] + Glycine cleavage system H <=> [Glycine cleavage system H]-N6-octanoyl-L-lysine + Acyl-carrier protein (R12428, EC 2.3.1.181). Catalysed by lipoyl(octanoyl) transferase: lipB.
4) [Glycine cleavage system H]-N6-octanoyl-L-lysine <=> Dihydrolipoylprotein. [Glycine cleavage system H]-N6-octanoyl-L-lysine + [Fe-S] cluster scaffold protein carrying a [4Fe-4S]2+ cluster + 2 S-Adenosyl-L-methionine + 2 Reduced [2Fe-2S] ferredoxin + 8 H+ <=> Dihydrolipoylprotein + [Fe-S] cluster scaffold protein + 2 Hydrogen sulfide + 4 Fe2+ + 2 L-Methionine + 2 5'-Deoxyadenosine + 2 Oxidized [2Fe-2S] ferredoxin (R12424, EC 2.8.1.8). Catalysed by lipoyl synthase: lipA.

## Reaction sequence 24
1) Dimethylallyl diphosphate + Isopentenyl diphosphate <=> Geranyl diphosphate. Dimethylallyl diphosphate + Isopentenyl diphosphate <=> Diphosphate + Geranyl diphosphate (R01658, EC 2.5.1.1). Catalysed by geranylgeranyl diphosphate synthase, type I: COUCH_00055, COUCH_21680, COUCH_27650, COUCH_29965.
2) Geranyl diphosphate + Isopentenyl diphosphate <=> trans,trans-Farnesyl diphosphate. Geranyl diphosphate + Isopentenyl diphosphate <=> Diphosphate + trans,trans-Farnesyl diphosphate (R02003, EC 2.5.1.10). Catalysed by geranylgeranyl diphosphate synthase, type I: COUCH_00055, COUCH_21680, COUCH_27650, COUCH_29965.
3) trans,trans-Farnesyl diphosphate + Isopentenyl diphosphate <=> Geranylgeranyl diphosphate. trans,trans-Farnesyl diphosphate + Isopentenyl diphosphate <=> Diphosphate + Geranylgeranyl diphosphate (R02061, EC 2.5.1.29). Catalysed by geranylgeranyl diphosphate synthase, type I: COUCH_00055, COUCH_21680, COUCH_27650, COUCH_29965.

## Reaction sequence 25 (genes listed for only part of it)
1) IMP <=> N6-(1,2-Dicarboxyethyl)-AMP. Reaction R01135. No gene is listed for this step.
2) N6-(1,2-Dicarboxyethyl)-AMP <=> AMP. N6-(1,2-Dicarboxyethyl)-AMP <=> Fumarate + AMP (R01083, EC 4.3.2.2). Catalysed by adenylosuccinate lyase: purB (COUCH_00240).
3) AMP <=> ADP. ATP + AMP <=> 2 ADP (R00127, EC 2.7.4.3). Catalysed by adenylate kinase: COUCH_13900, COUCH_16655, COUCH_35165.
4) ADP <=> ATP. ATP + NDP <=> ADP + Nucleoside triphosphate (R00331, EC 2.7.4.6). Catalysed by nucleoside-diphosphate kinase: ndk.

## Reaction sequence 26
1) L-Arginine <=> L-Ornithine. L-Arginine + H2O <=> L-Ornithine + Urea (R00551, EC 3.5.3.1). Catalysed by arginase: COUCH_10185. Alternatively: Reaction R13308 (COUCH_01345), as in step 6 of reaction sequence 12.
2) L-Ornithine <=> Putrescine. L-Ornithine <=> Putrescine + CO2 (R00670, EC 4.1.1.17). Catalysed by ornithine decarboxylase: COUCH_10085.

## Reaction sequence 27 (genes listed for only part of it)
1) D-Galactose <=> alpha-D-Galactose. Reaction R10619. No gene is listed for this step.
2) alpha-D-Galactose <=> alpha-D-Galactose 1-phosphate. ATP + alpha-D-Galactose <=> ADP + alpha-D-Galactose 1-phosphate (R01092, EC 2.7.1.6). Catalysed by galactokinase: galK (COUCH_04340).
3) alpha-D-Galactose 1-phosphate + UDP-glucose <=> UDP-alpha-D-galactose + D-Glucose 1-phosphate. UDP-glucose + alpha-D-Galactose 1-phosphate <=> D-Glucose 1-phosphate + UDP-alpha-D-galactose (R00955, EC 2.7.7.12). Catalysed by UDPglucose--hexose-1-phosphate uridylyltransferase: galT (COUCH_34620).
4) UDP-alpha-D-galactose <=> UDP-glucose. UDP-glucose <=> UDP-alpha-D-galactose (R00291, EC 5.1.3.2). Catalysed by UDP-glucose 4-epimerase: galE (COUCH_04345).

## Reaction sequence 28
1) Nitrate <=> Nitrite. Nitrite + Acceptor + H2O <=> Nitrate + Reduced acceptor (R00798, EC 1.7.99.-). Catalysed by nitrate reductase / nitrite oxidoreductase, alpha subunit: COUCH_22450, COUCH_27795; nitrate reductase / nitrite oxidoreductase, beta subunit: narH (COUCH_22445), narH (COUCH_27800); nitrate reductase gamma subunit: narI (COUCH_22435), narI (COUCH_27810).
2) Nitrite <=> Ammonia. Ammonia + 3 NAD+ + 2 H2O <=> Nitrite + 3 NADH + 3 H+ (R00787, EC 1.7.1.4). Catalysed by nitrite reductase [NAD(P)H] large subunit: nirB (COUCH_25060). Alternatively: Ammonia + 3 NADP+ + 2 H2O <=> Nitrite + 3 NADPH + 3 H+ (R00789, EC 1.7.1.4). Catalysed by nitrite reductase [NAD(P)H] large subunit: nirB.

## Reaction sequence 29
1) Pyruvate + Thiamin diphosphate => 2-(alpha-Hydroxyethyl)thiamine diphosphate. Pyruvate + Thiamin diphosphate <=> 2-(alpha-Hydroxyethyl)thiamine diphosphate + CO2 (R00014, EC 1.2.4.1, 2.2.1.6). Catalysed by pyruvate dehydrogenase E1 component: aceE (COUCH_30835); acetolactate synthase I/III small subunit: ilvN.
2) 2-(alpha-Hydroxyethyl)thiamine diphosphate + Enzyme N6-(lipoyl)lysine <=> [Dihydrolipoyllysine-residue acetyltransferase] S-acetyldihydrolipoyllysine + Thiamin diphosphate (R03270, EC 1.2.4.1). Catalysed by pyruvate dehydrogenase E1 component: aceE.
3) [Dihydrolipoyllysine-residue acetyltransferase] S-acetyldihydrolipoyllysine => Acetyl-CoA + Enzyme N6-(dihydrolipoyl)lysine. Acetyl-CoA + Enzyme N6-(dihydrolipoyl)lysine <=> CoA + [Dihydrolipoyllysine-residue acetyltransferase] S-acetyldihydrolipoyllysine (R02569, EC 2.3.1.12). Catalysed by pyruvate dehydrogenase E2 component (dihydrolipoyllysine-residue acetyltransferase): sucB (COUCH_30405).
- Alternative to steps 1-3: Pyruvate <=> Acetyl-CoA. Pyruvate + CoA + NAD+ <=> Acetyl-CoA + CO2 + NADH + H+ (R00209, EC 1.2.1.104). Catalysed by pyruvate dehydrogenase E1 component: aceE; dihydrolipoyl dehydrogenase: lpdA; pyruvate dehydrogenase E2 component (dihydrolipoyllysine-residue acetyltransferase): sucB. Alternatively: 2 Reduced ferredoxin + Acetyl-CoA + CO2 + 2 H+ <=> 2 Oxidized ferredoxin + Pyruvate + CoA (R01196, EC 1.2.7.11). Catalysed by 2-oxoglutarate/2-oxoacid ferredoxin oxidoreductase subunit alpha: COUCH_03865; 2-oxoglutarate/2-oxoacid ferredoxin oxidoreductase subunit beta: COUCH_03860.
4) Enzyme N6-(dihydrolipoyl)lysine <=> Enzyme N6-(lipoyl)lysine. Reaction R07618 (lpdA), as in step 6 of reaction sequence 1.

## Reaction sequence 30 (genes listed for only part of it)
1) D-Glucose 1-phosphate <=> UDP-glucose. Reaction R00289 (COUCH_04085), as in step 3 of reaction sequence 20.
2) UDP-glucose <=> Amylose. Reaction R00292. No gene is listed for this step.
3) From the substrate of step 1: D-Glucose 1-phosphate <=> ADP-glucose. ATP + D-Glucose 1-phosphate <=> Diphosphate + ADP-glucose (R00948, EC 2.7.7.27). Catalysed by glucose-1-phosphate adenylyltransferase: glgC (COUCH_21475).
4) ADP-glucose <=> Amylose. Reaction R02421. No gene is listed for this step.
5) Amylose <=> Starch (R02110, EC 2.4.1.18). Catalysed by 1,4-alpha-glucan branching enzyme: glgB (COUCH_17805), glgB (COUCH_32910).

## Reaction sequence 31 (genes listed for only part of it)
1) L-Ornithine <=> L-Glutamate 5-semialdehyde. L-Ornithine + 2-Oxoglutarate <=> L-Glutamate 5-semialdehyde + L-Glutamate (R00667, EC 2.6.1.13). Catalysed by ornithine--oxo-acid transaminase: rocD (COUCH_06715).
2) L-Glutamate 5-semialdehyde <=> (S)-1-Pyrroline-5-carboxylate. L-Glutamate 5-semialdehyde <=> (S)-1-Pyrroline-5-carboxylate + H2O (R03314). Non-enzymatic.
3) (S)-1-Pyrroline-5-carboxylate <=> L-Proline. L-Proline + NAD+ <=> (S)-1-Pyrroline-5-carboxylate + NADH + H+ (R01248, EC 1.5.1.2). Catalysed by pyrroline-5-carboxylate reductase: proC (COUCH_30050). Alternatively: L-Proline + NADP+ <=> (S)-1-Pyrroline-5-carboxylate + NADPH + H+ (R01251, EC 1.5.1.2). Catalysed by pyrroline-5-carboxylate reductase: proC.
4) L-Proline <=> (S)-1-Pyrroline-5-carboxylate. Reaction R01253. No gene is listed for this step.

## Reaction sequence 32
1) D-Fructose 6-phosphate <=> D-Mannose 6-phosphate. D-Mannose 6-phosphate <=> D-Fructose 6-phosphate (R00772, EC 5.3.1.8). Catalysed by mannose-6-phosphate isomerase: manA (COUCH_33890); glucose/mannose-6-phosphate isomerase: COUCH_33900.
2) D-Mannose 6-phosphate <=> D-Mannose 1-phosphate (R01818, EC 5.4.2.8). Catalysed by phosphomannomutase: COUCH_04505, COUCH_33910.
3) D-Mannose 1-phosphate <=> GDP-mannose. GTP + D-Mannose 1-phosphate <=> Diphosphate + GDP-mannose (R00885, EC 2.7.7.13). Catalysed by mannose-1-phosphate guanylyltransferase: COUCH_33995.

## Reaction sequence 33
1) L-Serine <=> O-Acetyl-L-serine. L-Serine + Acetyl-CoA <=> O-Acetyl-L-serine + CoA (R00586, EC 2.3.1.30). Catalysed by serine O-acetyltransferase: COUCH_16760.
2) O-Acetyl-L-serine + Hydrogen sulfide <=> L-Cysteine. O-Acetyl-L-serine + Hydrogen sulfide <=> L-Cysteine + Acetate (R00897, EC 2.5.1.47). Catalysed by cysteine synthase: cysK (COUCH_16765), COUCH_38270.

## Reaction sequence 34
1) L-Serine + L-Homocysteine <=> L-Cystathionine. L-Serine + L-Homocysteine <=> L-Cystathionine + H2O (R01290, EC 4.2.1.22). Catalysed by cystathionine beta-synthase: COUCH_34280.
2) L-Cystathionine <=> L-Cysteine. L-Cystathionine + H2O <=> L-Cysteine + Ammonia + 2-Oxobutanoate (R01001, EC 4.4.1.1). Catalysed by cystathionine gamma-lyase: COUCH_07840.

## Reaction sequence 35
1) Acetyl-CoA <=> Acetyl phosphate. Acetyl-CoA + Orthophosphate <=> CoA + Acetyl phosphate (R00230, EC 2.3.1.8). Catalysed by phosphate acetyltransferase: pta (COUCH_06605).
2) Acetyl phosphate <=> Acetate. ATP + Acetate <=> ADP + Acetyl phosphate (R00315, EC 2.7.2.1). Catalysed by acetate kinase: COUCH_06600.

## Reaction sequence 36 (genes listed for only part of it)
1) Acetyl-CoA <=> Pyruvate. Reaction R01196 (COUCH_03865, COUCH_03860), as in the alternative to steps 1-3 of reaction sequence 29.
2) Pyruvate <=> Phosphoenolpyruvate. ATP + Pyruvate + Orthophosphate <=> AMP + Phosphoenolpyruvate + Diphosphate (R00206, EC 2.7.9.1). Catalysed by pyruvate, orthophosphate dikinase: ppdK (COUCH_10605), ppdK (COUCH_22870).
3) Phosphoenolpyruvate <=> Oxaloacetate. Orthophosphate + Oxaloacetate <=> H2O + Phosphoenolpyruvate + CO2 (R00345, EC 4.1.1.31). Catalysed by phosphoenolpyruvate carboxylase: ppc (COUCH_34470).
4) Oxaloacetate <=> (S)-Malate. Reaction R00342 (mdh), as in step 10 of reaction sequence 1.
5) (S)-Malate <=> Fumarate. Reaction R01082 (COUCH_02950, COUCH_02970), as in step 9 of reaction sequence 1.
6) Fumarate <=> Succinate. Reaction R02164 (COUCH_05090, COUCH_29905, COUCH_05085, COUCH_29910, COUCH_29900), as in step 8 of reaction sequence 1.
7) Succinate <=> Succinyl-CoA. Reaction R00405 (sucD, sucC), as in step 7 of reaction sequence 1.
8) Succinyl-CoA <=> 2-Oxoglutarate. Reaction R01197 (COUCH_03865, COUCH_03860), as in the alternative to steps 4-5 of reaction sequence 1.
9) 2-Oxoglutarate <=> Isocitrate. Reaction R00267 (COUCH_34630), as in step 3 of reaction sequence 1.
10) Isocitrate <=> cis-Aconitate. Reaction R01900 (COUCH_28815), as in step 2 of reaction sequence 1.
11) cis-Aconitate <=> Citrate. Reaction R01325 (COUCH_28815), as in step 2 of reaction sequence 1.
12) Citrate <=> (3S)-Citryl-CoA. Reaction R01322. No gene is listed for this step.
13) (3S)-Citryl-CoA <=> Oxaloacetate + Acetyl-CoA. Reaction R00354. No gene is listed for this step.

## Reaction sequence 37 (genes listed for only part of it)
1) beta-D-Glucose 6-phosphate <=> D-Glucono-1,5-lactone 6-phosphate. beta-D-Glucose 6-phosphate + NADP+ <=> D-Glucono-1,5-lactone 6-phosphate + NADPH + H+ (R02736, EC 1.1.1.363, 1.1.1.49). Catalysed by glucose-6-phosphate 1-dehydrogenase: COUCH_09875, zwf (COUCH_19000), COUCH_24765, COUCH_26655, zwf (COUCH_29045). Alternatively: beta-D-Glucose 6-phosphate + NAD+ <=> D-Glucono-1,5-lactone 6-phosphate + NADH + H+ (R10907, EC 1.1.1.363). Catalysed by glucose-6-phosphate 1-dehydrogenase: COUCH_09875, zwf, COUCH_24765, COUCH_26655.
2) D-Glucono-1,5-lactone 6-phosphate <=> 6-Phospho-D-gluconate. Reaction R02035. No gene is listed for this step.
3) 6-Phospho-D-gluconate <=> D-Ribulose 5-phosphate. 6-Phospho-D-gluconate + NADP+ <=> D-Ribulose 5-phosphate + CO2 + NADPH + H+ (R01528, EC 1.1.1.44). Catalysed by 6-phosphogluconate dehydrogenase: gnd (COUCH_00990), gndA (COUCH_20425). Alternatively: 6-Phospho-D-gluconate + NAD+ <=> D-Ribulose 5-phosphate + CO2 + NADH + H+ (R10221, EC 1.1.1.343). Catalysed by 6-phosphogluconate dehydrogenase: gnd, gndA.
4) D-Ribulose 5-phosphate <=> D-Xylulose 5-phosphate. Reaction R01529 (rpe), as in step 4 of reaction sequence 17.
5) From the product of step 3: D-Ribulose 5-phosphate <=> D-Ribose 5-phosphate. Reaction R01056. No gene is listed for this step.
6) D-Ribose 5-phosphate + D-Xylulose 5-phosphate <=> Sedoheptulose 7-phosphate + D-Glyceraldehyde 3-phosphate. Reaction R01641 (COUCH_01620, tkt), as in step 3 of reaction sequence 17.
7) Sedoheptulose 7-phosphate + D-Glyceraldehyde 3-phosphate <=> D-Erythrose 4-phosphate + D-Fructose 6-phosphate. Reaction R08575 (tal), as in step 2 of reaction sequence 17.
8) D-Erythrose 4-phosphate + D-Xylulose 5-phosphate <=> D-Fructose 6-phosphate + D-Glyceraldehyde 3-phosphate. Reaction R01067 (COUCH_01620, tkt), as in step 1 of reaction sequence 17.
9) D-Fructose 6-phosphate <=> alpha-D-Glucose 6-phosphate. Reaction R13199 (pgi, COUCH_29040, COUCH_33900), as in step 2 of reaction sequence 3.
10) alpha-D-Glucose 6-phosphate <=> beta-D-Glucose 6-phosphate (R02739, EC 5.3.1.9). Catalysed by glucose-6-phosphate isomerase: pgi, COUCH_29040; glucose/mannose-6-phosphate isomerase: COUCH_33900.

## Reaction sequence 38 (genes listed for only part of it)
1) GTP <=> Formamidopyrimidine nucleoside triphosphate. GTP + H2O <=> Formamidopyrimidine nucleoside triphosphate (R00428, EC 3.5.4.16). Catalysed by GTP cyclohydrolase IA: folE (COUCH_02555), folE (COUCH_16645).
2) Formamidopyrimidine nucleoside triphosphate <=> 2,5-Diaminopyrimidine nucleoside triphosphate. Formamidopyrimidine nucleoside triphosphate + H2O <=> 2,5-Diaminopyrimidine nucleoside triphosphate + Formate (R05046, EC 3.5.4.16). Catalysed by GTP cyclohydrolase IA: folE.
3) 2,5-Diaminopyrimidine nucleoside triphosphate <=> 2,5-Diamino-6-(5'-triphosphoryl-3',4'-trihydroxy-2'-oxopentyl)-amino-4-oxopyrimidine (R05048, EC 3.5.4.16). Catalysed by GTP cyclohydrolase IA: folE.
4) 2,5-Diamino-6-(5'-triphosphoryl-3',4'-trihydroxy-2'-oxopentyl)-amino-4-oxopyrimidine <=> 7,8-Dihydroneopterin 3'-triphosphate. 7,8-Dihydroneopterin 3'-triphosphate + H2O <=> 2,5-Diamino-6-(5'-triphosphoryl-3',4'-trihydroxy-2'-oxopentyl)-amino-4-oxopyrimidine (R04639, EC 3.5.4.16). Catalysed by GTP cyclohydrolase IA: folE.
5) 7,8-Dihydroneopterin 3'-triphosphate <=> Dihydroneopterin phosphate. Reaction R04638. No gene is listed for this step.
6) Dihydroneopterin phosphate <=> 7,8-Dihydroneopterin. Reaction R04621. No gene is listed for this step.
- Alternative to steps 5-6: 7,8-Dihydroneopterin 3'-triphosphate <=> 7,8-Dihydroneopterin. 7,8-Dihydroneopterin 3'-triphosphate + 3 H2O <=> 7,8-Dihydroneopterin + 3 Orthophosphate (R04620, EC 3.1.3.1). Catalysed by alkaline phosphatase: COUCH_05875; alkaline phosphatase D: COUCH_01310, COUCH_13825.
7) 7,8-Dihydroneopterin <=> 6-(Hydroxymethyl)-7,8-dihydropterin. 7,8-Dihydroneopterin <=> Glycolaldehyde + 6-(Hydroxymethyl)-7,8-dihydropterin (R03504, EC 4.1.2.25). Catalysed by 7,8-dihydroneopterin aldolase/epimerase/oxygenase: folB (COUCH_02630).
8) 6-(Hydroxymethyl)-7,8-dihydropterin <=> 6-Hydroxymethyl-7,8-dihydropterin diphosphate. ATP + 6-(Hydroxymethyl)-7,8-dihydropterin <=> AMP + 6-Hydroxymethyl-7,8-dihydropterin diphosphate (R03503, EC 2.7.6.3). Catalysed by 2-amino-4-hydroxy-6-hydroxymethyldihydropteridine diphosphokinase: folK (COUCH_02635).
9) From the product of step 7: 6-(Hydroxymethyl)-7,8-dihydropterin <=> Dihydropteroate. 6-(Hydroxymethyl)-7,8-dihydropterin + 4-Aminobenzoate <=> Dihydropteroate + H2O (R03066, EC 2.5.1.15). Catalysed by dihydropteroate synthase: folP (COUCH_02625).
10) From the product of step 8: 6-Hydroxymethyl-7,8-dihydropterin diphosphate <=> Dihydropteroate. 6-Hydroxymethyl-7,8-dihydropterin diphosphate + 4-Aminobenzoate <=> Diphosphate + Dihydropteroate (R03067, EC 2.5.1.15). Catalysed by dihydropteroate synthase: folP.
11) Dihydropteroate <=> Dihydrofolate. Reaction R02237. No gene is listed for this step.
12) Dihydrofolate <=> Tetrahydrofolate. Reaction R00936 or R00939. No gene is listed for this step.

## Reaction sequence 39 (genes listed for only part of it)
1) 5-Phospho-alpha-D-ribose 1-diphosphate + L-Glutamine <=> 5-Phosphoribosylamine. 5-Phosphoribosylamine + Diphosphate + L-Glutamate <=> L-Glutamine + 5-Phospho-alpha-D-ribose 1-diphosphate + H2O (R01072, EC 2.4.2.14). Catalysed by amidophosphoribosyltransferase: purF (COUCH_00205).
2) 5-Phosphoribosylamine <=> 5'-Phosphoribosylglycinamide. ATP + 5-Phosphoribosylamine + Glycine <=> ADP + Orthophosphate + 5'-Phosphoribosylglycinamide (R04144, EC 6.3.4.13). Catalysed by phosphoribosylamine---glycine ligase: purD (COUCH_00250).
3) 5'-Phosphoribosylglycinamide <=> 5'-Phosphoribosyl-N-formylglycinamide. 10-Formyltetrahydrofolate + 5'-Phosphoribosylglycinamide <=> Tetrahydrofolate + 5'-Phosphoribosyl-N-formylglycinamide (R04325, EC 2.1.2.2). Catalysed by phosphoribosylglycinamide formyltransferase 1: purN (COUCH_34660).
4) 5'-Phosphoribosyl-N-formylglycinamide <=> 2-(Formamido)-N1-(5'-phosphoribosyl)acetamidine. ATP + 5'-Phosphoribosyl-N-formylglycinamide + L-Glutamine + H2O <=> ADP + Orthophosphate + 2-(Formamido)-N1-(5'-phosphoribosyl)acetamidine + L-Glutamate (R04463, EC 6.3.5.3). Catalysed by phosphoribosylformylglycinamidine synthase subunit PurS: purS (COUCH_00230); phosphoribosylformylglycinamidine synthase subunit PurQ / glutaminase: purQ (COUCH_00225).
5) 2-(Formamido)-N1-(5'-phosphoribosyl)acetamidine <=> Aminoimidazole ribotide. ATP + 2-(Formamido)-N1-(5'-phosphoribosyl)acetamidine <=> ADP + Orthophosphate + Aminoimidazole ribotide (R04208, EC 6.3.3.1). Catalysed by phosphoribosylformylglycinamidine cyclo-ligase: purM (COUCH_00200).
6) Aminoimidazole ribotide <=> 5-Carboxyamino-1-(5-phospho-D-ribosyl)imidazole. Reaction R07404. No gene is listed for this step.
7) 5-Carboxyamino-1-(5-phospho-D-ribosyl)imidazole <=> 1-(5-Phospho-D-ribosyl)-5-amino-4-imidazolecarboxylate (R07405, EC 5.4.99.18). Catalysed by 5-(carboxyamino)imidazole ribonucleotide mutase: purE (COUCH_34090).
8) 1-(5-Phospho-D-ribosyl)-5-amino-4-imidazolecarboxylate <=> 1-(5'-Phosphoribosyl)-5-amino-4-(N-succinocarboxamide)-imidazole. Reaction R04591. No gene is listed for this step.
9) 1-(5'-Phosphoribosyl)-5-amino-4-(N-succinocarboxamide)-imidazole <=> 1-(5'-Phosphoribosyl)-5-amino-4-imidazolecarboxamide. 1-(5'-Phosphoribosyl)-5-amino-4-(N-succinocarboxamide)-imidazole <=> Fumarate + 1-(5'-Phosphoribosyl)-5-amino-4-imidazolecarboxamide (R04559, EC 4.3.2.2). Catalysed by adenylosuccinate lyase: purB.
10) 1-(5'-Phosphoribosyl)-5-amino-4-imidazolecarboxamide <=> 1-(5'-Phosphoribosyl)-5-formamido-4-imidazolecarboxamide. 10-Formyltetrahydrofolate + 1-(5'-Phosphoribosyl)-5-amino-4-imidazolecarboxamide <=> Tetrahydrofolate + 1-(5'-Phosphoribosyl)-5-formamido-4-imidazolecarboxamide (R04560, EC 2.1.2.3). Catalysed by phosphoribosylaminoimidazolecarboxamide formyltransferase / IMP cyclohydrolase: purH (COUCH_34655).
11) 1-(5'-Phosphoribosyl)-5-formamido-4-imidazolecarboxamide <=> IMP. IMP + H2O <=> 1-(5'-Phosphoribosyl)-5-formamido-4-imidazolecarboxamide (R01127, EC 3.5.4.10). Catalysed by phosphoribosylaminoimidazolecarboxamide formyltransferase / IMP cyclohydrolase: purH.

## Reaction sequence 40 (genes listed for only part of it)
1) L-Glutamate <=> L-Glutamyl-tRNA(Glu). tRNA(Glu) + L-Glutamate + ATP <=> L-Glutamyl-tRNA(Glu) + Diphosphate + AMP (R05578, EC 6.1.1.17). Catalysed by glutamyl-tRNA synthetase: gltX (COUCH_30870).
2) L-Glutamyl-tRNA(Glu) <=> (S)-4-Amino-5-oxopentanoate. Reaction R04109. No gene is listed for this step.
3) (S)-4-Amino-5-oxopentanoate <=> 5-Aminolevulinate. 5-Aminolevulinate <=> (S)-4-Amino-5-oxopentanoate (R02272, EC 5.4.3.8). Catalysed by glutamate-1-semialdehyde 2,1-aminomutase: hemL (COUCH_38340).
4) 5-Aminolevulinate <=> Porphobilinogen. 2 5-Aminolevulinate <=> Porphobilinogen + 2 H2O (R00036, EC 4.2.1.24). Catalysed by porphobilinogen synthase: hemB (COUCH_03810).
5) Porphobilinogen <=> Hydroxymethylbilane. 4 Porphobilinogen + H2O <=> Hydroxymethylbilane + 4 Ammonia (R00084, EC 2.5.1.61). Catalysed by hydroxymethylbilane synthase: hemC (COUCH_03800).
6) Hydroxymethylbilane <=> Uroporphyrinogen III. Hydroxymethylbilane <=> Uroporphyrinogen III + H2O (R03165, EC 4.2.1.75). Catalysed by uroporphyrinogen-III synthase: COUCH_25075; uroporphyrinogen III methyltransferase / synthase: COUCH_03805.
7) Uroporphyrinogen III <=> Coproporphyrinogen III. Uroporphyrinogen III <=> Coproporphyrinogen III + 4 CO2 (R03197, EC 4.1.1.37). Catalysed by uroporphyrinogen decarboxylase: hemE (COUCH_09125).
8) Coproporphyrinogen III <=> Protoporphyrinogen IX. Reaction R03220 or R06895. No gene is listed for this step.
9) Protoporphyrinogen IX <=> Protoporphyrin. Protoporphyrinogen IX + 3 Oxygen <=> Protoporphyrin + 3 Hydrogen peroxide (R03222, EC 1.3.3.4). Catalysed by protoporphyrinogen/coproporphyrinogen III oxidase: hemG (COUCH_09130).
10) Protoporphyrin <=> Heme. Reaction R00310. No gene is listed for this step.

## Reaction sequence 41 (genes listed for only part of it)
1) L-Glutamyl-tRNA(Glu) <=> (S)-4-Amino-5-oxopentanoate. Reaction R04109. No gene is listed for this step.
2) (S)-4-Amino-5-oxopentanoate <=> 5-Aminolevulinate. Reaction R02272 (hemL), as in step 3 of reaction sequence 40.
3) 5-Aminolevulinate <=> Porphobilinogen. Reaction R00036 (hemB), as in step 4 of reaction sequence 40.
4) Porphobilinogen <=> Hydroxymethylbilane. Reaction R00084 (hemC), as in step 5 of reaction sequence 40.
5) Hydroxymethylbilane <=> Uroporphyrinogen III. Reaction R03165 (COUCH_25075, COUCH_03805), as in step 6 of reaction sequence 40.
6) Uroporphyrinogen III <=> Precorrin 2. 2 S-Adenosyl-L-methionine + Uroporphyrinogen III <=> 2 S-Adenosyl-L-homocysteine + Precorrin 2 (R03194, EC 2.1.1.107). Catalysed by uroporphyrin-III C-methyltransferase / precorrin-2 dehydrogenase / sirohydrochlorin ferrochelatase: cobA (COUCH_32300); uroporphyrinogen III methyltransferase / synthase: COUCH_03805.
7) Precorrin 2 <=> Sirohydrochlorin. Precorrin 2 + NAD+ <=> Sirohydrochlorin + NADH + H+ (R03947, EC 1.3.1.76). Catalysed by uroporphyrin-III C-methyltransferase / precorrin-2 dehydrogenase / sirohydrochlorin ferrochelatase: cobA.
8) Sirohydrochlorin <=> Siroheme. Siroheme + 2 H+ <=> Fe2+ + Sirohydrochlorin (R02864, EC 4.99.1.4). Catalysed by uroporphyrin-III C-methyltransferase / precorrin-2 dehydrogenase / sirohydrochlorin ferrochelatase: cobA.

## Reaction sequence 42 (genes listed for only part of it)
1) L-Glutamyl-tRNA(Glu) <=> (S)-4-Amino-5-oxopentanoate. Reaction R04109. No gene is listed for this step.
2) (S)-4-Amino-5-oxopentanoate <=> 5-Aminolevulinate. Reaction R02272 (hemL), as in step 3 of reaction sequence 40.
3) 5-Aminolevulinate <=> Porphobilinogen. Reaction R00036 (hemB), as in step 4 of reaction sequence 40.
4) Porphobilinogen <=> Hydroxymethylbilane. Reaction R00084 (hemC), as in step 5 of reaction sequence 40.
5) Hydroxymethylbilane <=> Uroporphyrinogen III. Reaction R03165 (COUCH_25075, COUCH_03805), as in step 6 of reaction sequence 40.
6) Uroporphyrinogen III <=> Coproporphyrinogen III. Reaction R03197 (hemE), as in step 7 of reaction sequence 40.
7) Coproporphyrinogen III <=> Coproporphyrin III. Coproporphyrinogen III + 3 Oxygen <=> Coproporphyrin III + 3 Hydrogen peroxide (R04178, EC 1.3.3.15). Catalysed by protoporphyrinogen/coproporphyrinogen III oxidase: hemG.
8) Coproporphyrin III <=> Fe-coproporphyrin III. Reaction R11329. No gene is listed for this step.
9) Fe-coproporphyrin III <=> Heme. Fe-coproporphyrin III + 2 Hydrogen peroxide <=> Heme + 2 CO2 + 4 H2O (R11522, EC 1.3.98.5). Catalysed by hydrogen peroxide-dependent heme synthase: COUCH_09135.

## Reaction sequence 43 (genes listed for only part of it)
1) Uroporphyrinogen III <=> Precorrin 2. Reaction R03194 (cobA, COUCH_03805), as in step 6 of reaction sequence 41.
2) Precorrin 2 <=> Precorrin 3A. Reaction R03948. No gene is listed for this step.
3) Precorrin 3A <=> Precorrin 3B. Reaction R05217. No gene is listed for this step.
4) Precorrin 3B <=> Precorrin 4. Reaction R05180. No gene is listed for this step.
5) Precorrin 4 <=> Precorrin 5. S-Adenosyl-L-methionine + Precorrin 4 <=> S-Adenosyl-L-homocysteine + Precorrin 5 (R05181, EC 2.1.1.133). Catalysed by precorrin-4/cobalt-precorrin-4 C11-methyltransferase: cobM (COUCH_09945).
6) Precorrin 5 <=> Precorrin 6X. Precorrin 6X + Acetate + S-Adenosyl-L-homocysteine <=> Precorrin 5 + S-Adenosyl-L-methionine + H2O (R05219, EC 2.1.1.152). Catalysed by precorrin-6A synthase: cobF (COUCH_09985).
7) Precorrin 6X <=> Precorrin 6Y. Reaction R05150. No gene is listed for this step.
8) Precorrin 6Y <=> Precorrin 8X. 2 S-Adenosyl-L-methionine + Precorrin 6Y <=> 2 S-Adenosyl-L-homocysteine + Precorrin 8X + CO2 (R05149, EC 2.1.1.132). Catalysed by precorrin-6B C5,15-methyltransferase / cobalt-precorrin-6B C5,C15-methyltransferase: cbiE (COUCH_09940).
9) Precorrin 8X <=> Hydrogenobyrinate (R05177, EC 5.4.99.61). Catalysed by precorrin-8X/cobalt-precorrin-8 methylmutase: COUCH_09960.
10) Hydrogenobyrinate <=> Hydrogenobyrinate a,c diamide. Hydrogenobyrinate + 2 L-Glutamine + 2 ATP + 2 H2O <=> Hydrogenobyrinate a,c diamide + 2 Orthophosphate + 2 L-Glutamate + 2 ADP (R05224, EC 6.3.5.9). Catalysed by cobyrinic acid a,c-diamide synthase: COUCH_32330.
11) Hydrogenobyrinate a,c diamide <=> Cob(II)yrinate a,c diamide. Hydrogenobyrinate a,c diamide + Cobalt ion + ATP + H2O <=> Cob(II)yrinate a,c diamide + Orthophosphate + ADP + H+ (R05227, EC 6.6.1.2). Catalysed by cobaltochelatase CobN: cobN (COUCH_09970).

## Reaction sequence 44 (genes listed for only part of it)
1) L-Leucine <=> 4-Methyl-2-oxopentanoate. L-Leucine + 2-Oxoglutarate <=> 4-Methyl-2-oxopentanoate + L-Glutamate (R01090, EC 2.6.1.42). Catalysed by branched-chain amino acid aminotransferase: COUCH_07670.
2) 4-Methyl-2-oxopentanoate + Enzyme N6-(lipoyl)lysine => [Dihydrolipoyllysine-residue (2-methylpropanoyl)transferase] S-(3-methylbutanoyl)dihydrolipoyllysine. 4-Methyl-2-oxopentanoate + Thiamin diphosphate <=> 3-Methyl-1-hydroxybutyl-ThPP + CO2 (R07601, EC 1.2.4.4). Catalysed by 2-oxoisovalerate dehydrogenase E1 component subunit alpha: pdhA (COUCH_00415); 2-oxoisovalerate dehydrogenase E1 component subunit beta: COUCH_00420; 2-oxoisovalerate dehydrogenase E1 component: COUCH_30825. Then: 3-Methyl-1-hydroxybutyl-ThPP + Enzyme N6-(lipoyl)lysine <=> [Dihydrolipoyllysine-residue (2-methylpropanoyl)transferase] S-(3-methylbutanoyl)dihydrolipoyllysine + Thiamin diphosphate (R07602, EC 1.2.4.4). Catalysed by 2-oxoisovalerate dehydrogenase E1 component subunit alpha: pdhA; 2-oxoisovalerate dehydrogenase E1 component subunit beta: COUCH_00420; 2-oxoisovalerate dehydrogenase E1 component: COUCH_30825.
3) [Dihydrolipoyllysine-residue (2-methylpropanoyl)transferase] S-(3-methylbutanoyl)dihydrolipoyllysine <=> 3-Methylbutanoyl-CoA + Enzyme N6-(dihydrolipoyl)lysine. Reaction R04097. No gene is listed for this step.
4) Enzyme N6-(dihydrolipoyl)lysine <=> Enzyme N6-(lipoyl)lysine. Reaction R07618 (lpdA), as in step 6 of reaction sequence 1.
5) From the product of step 3: 3-Methylbutanoyl-CoA <=> 3-Methylcrotonyl-CoA. Reaction R04095. No gene is listed for this step.
6) 3-Methylcrotonyl-CoA <=> 3-Methylglutaconyl-CoA. Reaction R04138. No gene is listed for this step.
7) 3-Methylglutaconyl-CoA <=> (S)-3-Hydroxy-3-methylglutaryl-CoA. (S)-3-Hydroxy-3-methylglutaryl-CoA <=> 3-Methylglutaconyl-CoA + H2O (R02085, EC 4.2.1.18). Catalysed by methylglutaconyl-CoA hydratase: COUCH_31815.
8) (S)-3-Hydroxy-3-methylglutaryl-CoA <=> Acetoacetate. (S)-3-Hydroxy-3-methylglutaryl-CoA <=> Acetyl-CoA + Acetoacetate (R01360, EC 4.1.3.4). Catalysed by hydroxymethylglutaryl-CoA lyase: COUCH_00845.

## Reaction sequence 45
1) 5-Amino-6-(1-D-ribitylamino)uracil <=> 5-Amino-5-(4-hydroxybenzyl)-6-(D-ribitylimino)-5,6-dihydrouracil. 5-Amino-6-(1-D-ribitylamino)uracil + L-Tyrosine + S-Adenosyl-L-methionine <=> 5-Amino-5-(4-hydroxybenzyl)-6-(D-ribitylimino)-5,6-dihydrouracil + Iminoglycine + L-Methionine + 5'-Deoxyadenosine (R12161, EC 2.5.1.147). Catalysed by FO synthase: COUCH_33970.
2) 5-Amino-5-(4-hydroxybenzyl)-6-(D-ribitylimino)-5,6-dihydrouracil <=> 7,8-Didemethyl-8-hydroxy-5-deazariboflavin. 5-Amino-5-(4-hydroxybenzyl)-6-(D-ribitylimino)-5,6-dihydrouracil + S-Adenosyl-L-methionine <=> 7,8-Didemethyl-8-hydroxy-5-deazariboflavin + Ammonia + L-Methionine + 5'-Deoxyadenosine (R12162, EC 4.3.1.32). Catalysed by FO synthase: COUCH_33970.
3) New starting compound: (2S)-2-Phospholactate <=> (2S)-Lactyl-2-diphospho-5'-guanosine. (2S)-2-Phospholactate + GTP <=> (2S)-Lactyl-2-diphospho-5'-guanosine + Diphosphate (R09397, EC 2.7.7.68). Catalysed by 2-phospho-L-lactate/phosphoenolpyruvate guanylyltransferase: cofC (COUCH_07825).

The pathway described above: Metabolic pathways - Couchioplanes caeruleus
KEGG pathway ccaz01100
